One subsystem of Bacteroides fragilis YCH46 SEED model (ModelSEED/ProjectNotebooks), a genome-scale metabolic model of Bacteroides fragilis YCH46: 4 reactions and 5 genes.

- ATP + L-Aspartate + H+ <-> ADP + 4-Phospho-L-aspartate in the cytosol. ATP:L-aspartate 4-phosphotransferase (EC 2.7.2.4), encoded by (peg.3359) or (peg.49) or (peg.664).
- NADPH + 4-Phospho-L-aspartate -> NADP + Phosphate + L-Aspartate4-semialdehyde in the cytosol. L-Aspartate-4-semialdehyde:NADP+ oxidoreductase (phosphorylating) (EC 1.2.1.11), encoded by peg.745.
- NAD + L-Homoserine <-> NADH + H+ + L-Aspartate4-semialdehyde in the cytosol. L-Homoserine:NAD+ oxidoreductase (EC 1.1.1.3), encoded by peg.49.
- H2O + O-Phospho-L-homoserine -> Phosphate + H+ + L-Threonine in the cytosol. O-Phospho-L-homoserine phospho-lyase (adding water) (EC 4.2.3.1), encoded by peg.51.

Genes: peg.3359, peg.49, peg.664, peg.745, peg.51

Subsystem: Threonine and Homoserine Biosynthesis